Acylglycerides metabolism in Homo sapiens
Subsystem of blankName (saracardoso/Metabolic_Models), a genome-scale metabolic model of Homo sapiens. It holds 21 reactions and 39 genes.

1. MAR00001, EC 3.1.1.34, 3.1.1.23
   chylomicron → chylomicron remnant + 77243 TAG-chylomicron pool  (extracellular)
   Genes: MGLL or ABHD12 or SDC1 or HSPG2 or ABHD6 or LPL or GPIHBP1
   Evidence: PMID 3942763, 1279089, 5057882, 8728311, 16200213 Closed in the default model.

2. MAR00002, EC 3.1.1.34
   H2O + TAG-chylomicron pool → 1,2-diacylglycerol-chylomicron pool + fatty acid-chylomicron pool  (extracellular)
   Genes: LPL Closed in the default model.

3. MAR00003, EC 3.1.1.3
   1,2-diacylglycerol-chylomicron pool + H2O → 1-acylglycerol-chylomicron pool + fatty acid-chylomicron pool  (extracellular)
   Genes: PNPLA4 or LIPE or PNPLA3 or LIPG or AADAC or DAGLA or DAGLB or LIPC or CEL or PNLIP or PNPLA2 or LIPF or PNLIPRP1 or PNLIPRP3 or PNLIPRP2
   Evidence: PMID 11040182, 1379598, 11812220, 15224187 Closed in the default model.

4. MAR00005, EC 3.1.1.23
   1-acylglycerol-chylomicron pool + H2O → glycerol + fatty acid-chylomicron pool  (cytosol)
   Genes: MGLL or ABHD12 or ABHD6
   Evidence: PMID 2318975, 15272052, 8526865, 889853, 9341166 Closed in the default model.

5. MAR00449, EC 1.1.5.3
   FAD + sn-glycerol-3-phosphate → DHAP + FADH2  (mitochondria)
   Genes: GPD2
   Evidence: PMID 7821823, 8687421, 8163052 Closed in the default model.

6. MAR00668, EC 3.1.1.3
   1,2-diacylglycerol-LD-PI pool + H2O → 1-acylglycerol-LD-PI pool + H+ + fatty acid pool  (cytosol)
   Genes: PNPLA4 or LIPE or PNPLA3 or LIPG or AADAC or DAGLA or DAGLB or LIPC or CEL or PNLIP or PNPLA2 or LIPF or PNLIPRP1 or PNLIPRP3 or PNLIPRP2
   Evidence: PMID 11812220, 15224187

7. MAR00683, EC 3.1.1.23
   1-acylglycerol-LD-PI pool + H2O → glycerol + H+ + fatty acid pool  (cytosol)
   Genes: MGLL or ABHD12 or ABHD6
   Evidence: PMID 15272052, 8526865, 889853, 9341166

8. MAR00669, EC 3.1.1.3
   1,2-diacylglycerol-LD-PC pool + H2O → 1-acylglycerol-LD-PC pool + H+ + fatty acid pool  (cytosol)
   Genes: PNPLA4 or LIPE or PNPLA3 or LIPG or AADAC or DAGLA or DAGLB or LIPC or CEL or PNLIP or PNPLA2 or LIPF or PNLIPRP1 or PNLIPRP3 or PNLIPRP2
   Evidence: PMID 11812220, 15224187

9. MAR00680, EC 3.1.1.23
   1-acylglycerol-LD-PC pool + H2O → glycerol + H+ + fatty acid pool  (cytosol)
   Genes: MGLL or ABHD12 or ABHD6
   Evidence: PMID 15272052, 8526865, 889853, 9341166 Closed in the default model.

10. MAR00670, EC 3.1.1.3
   1,2-diacylglycerol-LD-PE pool + H2O → 1-acylglycerol-LD-PE pool + H+ + fatty acid pool  (cytosol)
   Genes: PNPLA4 or LIPE or PNPLA3 or LIPG or AADAC or DAGLA or DAGLB or LIPC or CEL or PNLIP or PNPLA2 or LIPF or PNLIPRP1 or PNLIPRP3 or PNLIPRP2
   Evidence: PMID 11812220, 15224187

11. MAR00681, EC 3.1.1.23
   1-acylglycerol-LD-PE pool + H2O → glycerol + H+ + fatty acid pool  (cytosol)
   Genes: MGLL or ABHD12 or ABHD6
   Evidence: PMID 15272052, 8526865, 889853, 9341166 Closed in the default model.

12. MAR00671, EC 3.1.1.3
   1,2-diacylglycerol-LD-PS pool + H2O → 1-acylglycerol-LD-PS pool + H+ + fatty acid pool  (cytosol)
   Genes: PNPLA4 or LIPE or PNPLA3 or LIPG or AADAC or DAGLA or DAGLB or LIPC or CEL or PNLIP or PNPLA2 or LIPF or PNLIPRP1 or PNLIPRP3 or PNLIPRP2
   Evidence: PMID 11812220, 15224187

13. MAR00682, EC 3.1.1.23
   1-acylglycerol-LD-PS pool + H2O → glycerol + H+ + fatty acid pool  (cytosol)
   Genes: MGLL or ABHD12 or ABHD6
   Evidence: PMID 15272052, 8526865, 889853, 9341166 Closed in the default model.

14. MAR00672, EC 3.1.1.3
   1,2-diacylglycerol-LD-SM pool + H2O → 1-acylglycerol-LD-SM pool + H+ + fatty acid pool  (cytosol)
   Genes: PNPLA4 or LIPE or PNPLA3 or LIPG or AADAC or DAGLA or DAGLB or LIPC or CEL or PNLIP or PNPLA2 or LIPF or PNLIPRP1 or PNLIPRP3 or PNLIPRP2
   Evidence: PMID 11812220, 15224187

15. MAR00684, EC 3.1.1.23
   1-acylglycerol-LD-SM pool + H2O → glycerol + H+ + fatty acid pool  (cytosol)
   Genes: MGLL or ABHD12 or ABHD6
   Evidence: PMID 15272052, 8526865, 889853, 9341166 Closed in the default model.

16. MAR07588, EC 2.3.1.42
   DHAP + acyl-CoA pool → acylglycerone-phosphate + CoA  (cytosol)
   Genes: GNPAT Closed in the default model.

17. MAR00604, EC 2.7.1.107
   1,2-diacylglycerol-LD-TAG pool + ATP → ADP + H+ + phosphatidate-LD-TAG pool  (cytosol)
   Genes: DGKG or DGKA or DGKD or DGKH or DGKB or DGKQ or DGKZ or DGKE or DGKI or DGKK Closed in the default model.

18. MAR00605, EC 2.3.1.20, 2.3.1.22
   1,2-diacylglycerol-LD-TAG pool + acyl-CoA pool → CoA + TAG-LD pool  (cytosol)
   Genes: DGAT2 or MOGAT3 or MOGAT1 or MOGAT2 or DGAT1
   Evidence: PMID 9789033 Closed in the default model.

19. MAR00665, EC 3.1.1.3
   H2O + TAG-LD pool → 1,2-diacylglycerol-LD-TAG pool + H+ + fatty acid pool  (cytosol)
   Genes: PNPLA4 or LIPE or PNPLA3 or LIPG or AADAC or DAGLA or DAGLB or LIPC or CEL or PNLIP or PNPLA2 or LIPF or PNLIPRP1 or PNLIPRP3 or PNLIPRP2
   Evidence: PMID 11812220, 15224187 Closed in the default model.

20. MAR00667, EC 3.1.1.3
   1,2-diacylglycerol-LD-TAG pool + H2O → 1-acylglycerol-LD-TG1 pool + H+ + fatty acid pool  (cytosol)
   Genes: PNPLA4 or LIPE or PNPLA3 or LIPG or AADAC or DAGLA or DAGLB or LIPC or CEL or PNLIP or PNPLA2 or LIPF or PNLIPRP1 or PNLIPRP3 or PNLIPRP2
   Evidence: PMID 11812220, 15224187

21. MAR00679, EC 3.1.1.23
   1-acylglycerol-LD-TG1 pool + H2O → glycerol + H+ + fatty acid pool  (cytosol)
   Genes: MGLL or ABHD12 or ABHD6
   Evidence: PMID 15272052, 8526865, 889853, 9341166 Closed in the default model.